SRR22360833_bin.12 (ParkinsonLab/Chicken_microbiome): guanine and guanosine salvage
Organism: an organism or community that the file does not name
7 reactions and 1 gene.

1. AMP:diphosphate phospho-D-ribosyltransferase (rxn00139_c0), EC 2.4.2.8
   PRPP + Adenine => PPi + AMP + H+  (cytosol)
   Genes: k141_118169_1346_813

2. IMP:diphosphate phospho-D-ribosyltransferase (rxn00836_c0), EC 2.4.2.8
   PRPP + HYXN => PPi + H+ + IMP  (cytosol)
   Genes: k141_118169_1346_813

3. GMP:diphosphate 5-phospho-alpha-D-ribosyltransferase (rxn00915_c0), EC 2.4.2.8
   PRPP + Guanine => PPi + H+ + GMP  (cytosol)
   Genes: k141_118169_1346_813

4. XMP:pyrophosphate phosphoribosyltransferase (rxn01544_c0), EC 2.4.2.8
   PRPP + XAN => PPi + H+ + XMP  (cytosol)
   Genes: k141_118169_1346_813

5. 6-thioinosine 5'-monophosphate:diphosphate phospho-D-ribosyltransferase (rxn11765_c0), EC 2.4.2.8
   PRPP + Mercaptopurine <=> PPi + 6-Thioinosine 5'-monophosphate  (cytosol)
   Genes: k141_118169_1346_813

6. 6-methylthiopurine 5'-monophosphate ribonucleotide:diphosphate phospho-D-ribosyltransferase (rxn11766_c0), EC 2.4.2.8
   PRPP + 6-Methylmercaptopurine => PPi + 6-Methylthioinosine-5'-monophosphate  (cytosol)
   Genes: k141_118169_1346_813

7. 6-thioguanosine monophosphate:diphosphate phospho-D-ribosyltransferase (rxn11773_c0), EC 2.4.2.8
   PRPP + Thioguanine <=> PPi + 6-Thioguanosine monophosphate  (cytosol)
   Genes: k141_118169_1346_813